Nmeningitidis (ParkinsonLab/Architect): Folate biosynthesis
Organism: an organism or community that the file does not name
28 reactions and 13 genes.

1. 5,6,7,8-tetrahydrofolate:NAD+ oxidoreductase (R00936), EC 1.5.1.3
   Tetrahydrofolate; 5,6,7,8-Tetrahydrofolate; Tetrahydrofolic acid; THF; (6S)-Tetrahydrofolate; (6S)-Tetrahydrofolic acid; (6S)-THFA + NAD+; NAD; Nicotinamide adenine dinucleotide; DPN; Diphosphopyridine nucleotide; Nadide; beta-NAD+ <-> Dihydrofolate; Dihydrofolic acid; 7,8-Dihydrofolate; 7,8-Dihydrofolic acid; 7,8-Dihydropteroylglutamate + NADH; DPNH; Reduced nicotinamide adenine dinucleotide + H+; Hydron  (cytosol)
   Genes: AAF40754_pep_chromosome_ASM880v1_Chromosome_317533_318021_1_gene_NMB0308_transcript_AAF40754_gene_biotype_protein_coding_transcript_biotype_protein_coding_gene_symbol_folA_description_dihydrofolate_reductase

2. 5,6,7,8-tetrahydrofolate:NAD+ oxidoreductase (R00937), EC 1.5.1.3
   Tetrahydrofolate; 5,6,7,8-Tetrahydrofolate; Tetrahydrofolic acid; THF; (6S)-Tetrahydrofolate; (6S)-Tetrahydrofolic acid; (6S)-THFA + 2 NAD+; NAD; Nicotinamide adenine dinucleotide; DPN; Diphosphopyridine nucleotide; Nadide; beta-NAD+ <-> Folate; Pteroylglutamic acid; Folic acid + 2 NADH; DPNH; Reduced nicotinamide adenine dinucleotide + 2 H+; Hydron  (cytosol)
   Genes: AAF40754_pep_chromosome_ASM880v1_Chromosome_317533_318021_1_gene_NMB0308_transcript_AAF40754_gene_biotype_protein_coding_transcript_biotype_protein_coding_gene_symbol_folA_description_dihydrofolate_reductase

3. dihydrofolate:NAD+ oxidoreductase (R02235), EC 1.5.1.3
   Dihydrofolate; Dihydrofolic acid; 7,8-Dihydrofolate; 7,8-Dihydrofolic acid; 7,8-Dihydropteroylglutamate + NAD+; NAD; Nicotinamide adenine dinucleotide; DPN; Diphosphopyridine nucleotide; Nadide; beta-NAD+ <-> Folate; Pteroylglutamic acid; Folic acid + NADH; DPNH; Reduced nicotinamide adenine dinucleotide + H+; Hydron  (cytosol)
   Genes: AAF40754_pep_chromosome_ASM880v1_Chromosome_317533_318021_1_gene_NMB0308_transcript_AAF40754_gene_biotype_protein_coding_transcript_biotype_protein_coding_gene_symbol_folA_description_dihydrofolate_reductase

4. 5,6,7,8-tetrahydrofolate:NADP+ oxidoreductase (R00939), EC 1.5.1.3
   Tetrahydrofolate; 5,6,7,8-Tetrahydrofolate; Tetrahydrofolic acid; THF; (6S)-Tetrahydrofolate; (6S)-Tetrahydrofolic acid; (6S)-THFA + NADP+; NADP; Nicotinamide adenine dinucleotide phosphate; beta-Nicotinamide adenine dinucleotide phosphate; TPN; Triphosphopyridine nucleotide; beta-NADP+ <-> Dihydrofolate; Dihydrofolic acid; 7,8-Dihydrofolate; 7,8-Dihydrofolic acid; 7,8-Dihydropteroylglutamate + NADPH; TPNH; Reduced nicotinamide adenine dinucleotide phosphate + H+; Hydron  (cytosol)
   Genes: AAF40754_pep_chromosome_ASM880v1_Chromosome_317533_318021_1_gene_NMB0308_transcript_AAF40754_gene_biotype_protein_coding_transcript_biotype_protein_coding_gene_symbol_folA_description_dihydrofolate_reductase

5. 5,6,7,8-tetrahydrofolate:NADP+ oxidoreductase (R00940), EC 1.5.1.3
   Tetrahydrofolate; 5,6,7,8-Tetrahydrofolate; Tetrahydrofolic acid; THF; (6S)-Tetrahydrofolate; (6S)-Tetrahydrofolic acid; (6S)-THFA + 2 NADP+; NADP; Nicotinamide adenine dinucleotide phosphate; beta-Nicotinamide adenine dinucleotide phosphate; TPN; Triphosphopyridine nucleotide; beta-NADP+ <-> Folate; Pteroylglutamic acid; Folic acid + 2 NADPH; TPNH; Reduced nicotinamide adenine dinucleotide phosphate + 2 H+; Hydron  (cytosol)
   Genes: AAF40754_pep_chromosome_ASM880v1_Chromosome_317533_318021_1_gene_NMB0308_transcript_AAF40754_gene_biotype_protein_coding_transcript_biotype_protein_coding_gene_symbol_folA_description_dihydrofolate_reductase

6. dihydrofolate:NADP+ oxidoreductase (R02236), EC 1.5.1.3
   Dihydrofolate; Dihydrofolic acid; 7,8-Dihydrofolate; 7,8-Dihydrofolic acid; 7,8-Dihydropteroylglutamate + NADP+; NADP; Nicotinamide adenine dinucleotide phosphate; beta-Nicotinamide adenine dinucleotide phosphate; TPN; Triphosphopyridine nucleotide; beta-NADP+ <-> Folate; Pteroylglutamic acid; Folic acid + NADPH; TPNH; Reduced nicotinamide adenine dinucleotide phosphate + H+; Hydron  (cytosol)
   Genes: AAF40754_pep_chromosome_ASM880v1_Chromosome_317533_318021_1_gene_NMB0308_transcript_AAF40754_gene_biotype_protein_coding_transcript_biotype_protein_coding_gene_symbol_folA_description_dihydrofolate_reductase

7. 7-aminomethyl-7-carbaguanine:NADP+ oxidoreductase (R07605), EC 1.7.1.13
   7-Aminomethyl-7-carbaguanine; 7-Aminomethyl-7-deazaguanine + 2 NADP+; NADP; Nicotinamide adenine dinucleotide phosphate; beta-Nicotinamide adenine dinucleotide phosphate; TPN; Triphosphopyridine nucleotide; beta-NADP+ <-> 7-Cyano-7-carbaguanine; 7-Cyano-7-deazaguanine + 2 NADPH; TPNH; Reduced nicotinamide adenine dinucleotide phosphate + 2 H+; Hydron  (cytosol)
   Genes: AAF40762_pep_chromosome_ASM880v1_Chromosome_328698_329171__1_gene_NMB0317_transcript_AAF40762_gene_biotype_protein_coding_transcript_biotype_protein_coding_description_conserved_hypothetical_protein

8. tetrahydrobiopterin:NADP+ oxidoreductase (7,8-dihydrobiopterin-forming) (R11765), EC 1.5.1.3
   Tetrahydrobiopterin; 5,6,7,8-Tetrahydrobiopterin; 2-Amino-6-(1,2-dihydroxypropyl)-5,6,7,8-tetrahydoro-4(1H)-pteridinone; L-erythro-Tetrahydrobiopterin + NADP+; NADP; Nicotinamide adenine dinucleotide phosphate; beta-Nicotinamide adenine dinucleotide phosphate; TPN; Triphosphopyridine nucleotide; beta-NADP+ <-> 7,8-Dihydrobiopterin; L-erythro-7,8-Dihydrobiopterin + NADPH; TPNH; Reduced nicotinamide adenine dinucleotide phosphate + H+; Hydron  (cytosol)
   Genes: AAF40754_pep_chromosome_ASM880v1_Chromosome_317533_318021_1_gene_NMB0308_transcript_AAF40754_gene_biotype_protein_coding_transcript_biotype_protein_coding_gene_symbol_folA_description_dihydrofolate_reductase

9. R11766_balanced
   6-Lactoyl-5,6,7,8-tetrahydropterin <-> Sepiapterin + 2 H+; Hydron  (cytosol)

10. R11767
   Dihydrobiopterin; 6,7-Dihydrobiopterin; Quinoid-dihydrobiopterin; 6-[(1R,2S)-1,2-Dihydroxypropyl]-6,7-dihydropterin <-> 7,8-Dihydrobiopterin; L-erythro-7,8-Dihydrobiopterin  (cytosol)

11. chorismate:L-glutamine aminotransferase (R01716), EC 2.6.1.85
   Chorismate; Chorismic acid; (3R,4R)-3-[(1-Carboxyethenyl)oxy]-4-hydroxycyclohexa-1,5-diene-1-carboxylate + L-Glutamine; L-2-Aminoglutaramic acid <-> 4-Amino-4-deoxychorismate; ADC + L-Glutamate; L-Glutamic acid; L-Glutaminic acid; Glutamate  (cytosol)
   Genes: AAF41371_pep_chromosome_ASM880v1_Chromosome_985963_986553_1_gene_NMB0966_transcript_AAF41371_gene_biotype_protein_coding_transcript_biotype_protein_coding_gene_symbol_pabA_description_para_aminobenzoate_synthase_glutamine_amidotransferase_component_II

12. 7,8-dihydropteroate:L-glutamate ligase (ADP-forming) (R02237), EC 6.3.2.17
   ATP; Adenosine 5'-triphosphate + Dihydropteroate; 7,8-Dihydropteroate + L-Glutamate; L-Glutamic acid; L-Glutaminic acid; Glutamate -> ADP; Adenosine 5'-diphosphate + Orthophosphate; Phosphate; Phosphoric acid; Orthophosphoric acid + Dihydrofolate; Dihydrofolic acid; 7,8-Dihydrofolate; 7,8-Dihydrofolic acid; 7,8-Dihydropteroylglutamate  (cytosol)
   Genes: AAF41110_pep_chromosome_ASM880v1_Chromosome_719490_720764__1_gene_NMB0693_transcript_AAF41110_gene_biotype_protein_coding_transcript_biotype_protein_coding_gene_symbol_folC_description_folylpolyglutamate_synthase_dihydrofolate_synthase

13. Dihydroneopterin monophosphate dephosphorylase (R04621)
   7,8-Dihydroneopterin; Dihydroneopterin; 2-Amino-4-hydroxy-6-(D-erythro-1,2,3-trihydroxypropyl)-7,8-dihydropteridine + Orthophosphate; Phosphate; Phosphoric acid; Orthophosphoric acid <-> Dihydroneopterin phosphate; 2-Amino-4-hydroxy-6-(erythro-1,2,3-trihydroxypropyl)dihydropteridine phosphate; 7,8-Dihydroneopterin 3'-phosphate + H2O; Water  (cytosol)

14. GTP 7,8-8,9-dihydrolase (diphosphate-forming) (R00425), EC 3.5.4.25
   GTP; Guanosine 5'-triphosphate + 3 H2O; Water <-> Formate; Methanoic acid; Formic acid + 2,5-Diamino-6-(5-phospho-D-ribosylamino)pyrimidin-4(3H)-one; 2,5-Diamino-6-(1-D-ribosylamino)pyrimidin-4(3H)-one 5'-phosphate + Diphosphate; Diphosphoric acid; Pyrophosphate; Pyrophosphoric acid; PPi  (cytosol)
   Genes: AAF41634_pep_chromosome_ASM880v1_Chromosome_1261380_1261973_1_gene_NMB1254_transcript_AAF41634_gene_biotype_protein_coding_transcript_biotype_protein_coding_gene_symbol_ribA_description_GTP_cyclohydrolase_II

15. (7,8-dihydropterin-6-yl)methyl diphosphate:4-aminobenzoate 2-amino-4-hydroxy-7,8-dihydropteridine-6-methenyltransferase (R03067), EC 2.5.1.15
   6-Hydroxymethyl-7,8-dihydropterin diphosphate; (7,8-Dihydropterin-6-yl)methyl diphosphate; 2-Amino-7,8-dihydro-4-hydroxy-6-(diphosphooxymethyl)pteridine; 2-Amino-4-hydroxy-6-hydroxymethyl-7,8-dihydropteridine diphosphate; 7,8-Dihydropterin pyrophosphate + 4-Aminobenzoate; ABEE; 4-Aminobenzoic acid; p-Aminobenzoate <-> Diphosphate; Diphosphoric acid; Pyrophosphate; Pyrophosphoric acid; PPi + Dihydropteroate; 7,8-Dihydropteroate  (cytosol)
   Genes: AAF42039_pep_chromosome_ASM880v1_Chromosome_1768700_1769557__1_gene_NMB1691_transcript_AAF42039_gene_biotype_protein_coding_transcript_biotype_protein_coding_gene_symbol_folP_description_dihydropteroate_synthase

16. 7,8-dihydroneopterin 3'-triphosphate diphosphohydrolase (R04638), EC 3.6.1.67
   7,8-Dihydroneopterin 3'-triphosphate; 2-Amino-4-hydroxy-6-(erythro-1,2,3-trihydroxypropyl)dihydropteridine triphosphate; 6-(L-erythro-1,2-Dihydroxypropyl 3-triphosphate)-7,8-dihydropterin; 6-[(1S,2R)-1,2-Dihydroxy-3-triphosphooxypropyl]-7,8-dihydropterin + H2O; Water <-> Dihydroneopterin phosphate; 2-Amino-4-hydroxy-6-(erythro-1,2,3-trihydroxypropyl)dihydropteridine phosphate; 7,8-Dihydroneopterin 3'-phosphate + Diphosphate; Diphosphoric acid; Pyrophosphate; Pyrophosphoric acid; PPi  (cytosol)
   Genes: AAF41065_pep_chromosome_ASM880v1_Chromosome_674747_675205__1_gene_NMB0642_transcript_AAF41065_gene_biotype_protein_coding_transcript_biotype_protein_coding_gene_symbol_ntpA_description_dATP_pyrophosphohydrolase

17. 6-(hydroxymethyl)-7,8-dihydropterin:4-aminobenzoate 2-amino-4-hydroxydihydropteridine-6-methenyltransferase (R03066), EC 2.5.1.15
   6-(Hydroxymethyl)-7,8-dihydropterin; 6-Hydroxymethyl-7,8-dihydropterin; 2-Amino-4-hydroxy-6-hydroxymethyl-7,8-dihydropteridine + 4-Aminobenzoate; ABEE; 4-Aminobenzoic acid; p-Aminobenzoate <-> Dihydropteroate; 7,8-Dihydropteroate + H2O; Water  (cytosol)
   Genes: AAF42039_pep_chromosome_ASM880v1_Chromosome_1768700_1769557__1_gene_NMB1691_transcript_AAF42039_gene_biotype_protein_coding_transcript_biotype_protein_coding_gene_symbol_folP_description_dihydropteroate_synthase

18. GTP 8,9-hydrolase (R00428), EC 3.5.4.16
   GTP; Guanosine 5'-triphosphate + H2O; Water <-> Formamidopyrimidine nucleoside triphosphate  (cytosol)
   Genes: AAF41216_pep_chromosome_ASM880v1_Chromosome_829644_830417_1_gene_NMB0803_transcript_AAF41216_gene_biotype_protein_coding_transcript_biotype_protein_coding_description_conserved_hypothetical_protein

19. formamidopyrimidine nucleoside triphosphate amidohydrolase (R05046), EC 3.5.4.16
   Formamidopyrimidine nucleoside triphosphate + H2O; Water <-> 2,5-Diaminopyrimidine nucleoside triphosphate + Formate; Methanoic acid; Formic acid  (cytosol)
   Genes: AAF41216_pep_chromosome_ASM880v1_Chromosome_829644_830417_1_gene_NMB0803_transcript_AAF41216_gene_biotype_protein_coding_transcript_biotype_protein_coding_description_conserved_hypothetical_protein

20. 2,5-diaminopyrimidine nucleoside triphosphate mutase (R05048)
   2,5-Diaminopyrimidine nucleoside triphosphate <-> 2,5-Diamino-6-(5'-triphosphoryl-3',4'-trihydroxy-2'-oxopentyl)-amino-4-oxopyrimidine  (cytosol)

21. 2-amino-4-hydroxy-6-(erythro-1,2,3-trihydroxypropyl) dihydropteridine triphosphate hydrolase (R04639)
   7,8-Dihydroneopterin 3'-triphosphate; 2-Amino-4-hydroxy-6-(erythro-1,2,3-trihydroxypropyl)dihydropteridine triphosphate; 6-(L-erythro-1,2-Dihydroxypropyl 3-triphosphate)-7,8-dihydropterin; 6-[(1S,2R)-1,2-Dihydroxy-3-triphosphooxypropyl]-7,8-dihydropterin + H2O; Water <-> 2,5-Diamino-6-(5'-triphosphoryl-3',4'-trihydroxy-2'-oxopentyl)-amino-4-oxopyrimidine  (cytosol)

22. 7,8-dihydroneopterin 3'-triphosphate acetaldehyde-lyase (6-carboxy-5,6,7,8-tetrahydropterin and triphosphate-forming) (R09959), EC 4.1.2.50
   7,8-Dihydroneopterin 3'-triphosphate; 2-Amino-4-hydroxy-6-(erythro-1,2,3-trihydroxypropyl)dihydropteridine triphosphate; 6-(L-erythro-1,2-Dihydroxypropyl 3-triphosphate)-7,8-dihydropterin; 6-[(1S,2R)-1,2-Dihydroxy-3-triphosphooxypropyl]-7,8-dihydropterin + H2O; Water <-> 6-Carboxy-5,6,7,8-tetrahydropterin; 6-Carboxytetrahydropterin + Acetaldehyde; Ethanal + Triphosphate; Triphosphoric acid; Tripolyphosphate; Inorganic triphosphate  (cytosol)
   Genes: AAF40957_pep_chromosome_ASM880v1_Chromosome_547485_547907_1_gene_NMB0527_transcript_AAF40957_gene_biotype_protein_coding_transcript_biotype_protein_coding_description_putative_6_pyruvoyl_tetrahydrobiopterin_synthase

23. 6-carboxy-5,6,7,8-tetrahydropterin ammonia-lyase (R10002), EC 4.3.99.3
   6-Carboxy-5,6,7,8-tetrahydropterin; 6-Carboxytetrahydropterin <-> 7-Carboxy-7-carbaguanine; 7-Carboxy-7-deazaguanine + Ammonia; NH3  (cytosol)
   Genes: AAF40959_pep_chromosome_ASM880v1_Chromosome_548544_549182_1_gene_NMB0529_transcript_AAF40959_gene_biotype_protein_coding_transcript_biotype_protein_coding_description_conserved_hypothetical_protein

24. 7-carboxy-7-carbaguanine:ammonia ligase (ADP-forming) (R09978), EC 6.3.4.20
   7-Carboxy-7-carbaguanine; 7-Carboxy-7-deazaguanine + Ammonia; NH3 + ATP; Adenosine 5'-triphosphate -> 7-Cyano-7-carbaguanine; 7-Cyano-7-deazaguanine + ADP; Adenosine 5'-diphosphate + Orthophosphate; Phosphate; Phosphoric acid; Orthophosphoric acid + H2O; Water  (cytosol)
   Genes: AAF40955_pep_chromosome_ASM880v1_Chromosome_546273_546932_1_gene_NMB0525_transcript_AAF40955_gene_biotype_protein_coding_transcript_biotype_protein_coding_description_putative_aluminum_resistance_protein

25. 4-amino-4-deoxychorismate pyruvate-lyase (R05553), EC 4.1.3.38
   4-Amino-4-deoxychorismate; ADC <-> 4-Aminobenzoate; ABEE; 4-Aminobenzoic acid; p-Aminobenzoate + Pyruvate; Pyruvic acid; 2-Oxopropanoate; 2-Oxopropanoic acid; Pyroracemic acid  (cytosol)

26. 7,8-dihydroneopterin glycolaldehyde-lyase [6-(hydroxymethyl)-7,8-dihydropterin-forming] (R03504), EC 4.1.2.25
   7,8-Dihydroneopterin; Dihydroneopterin; 2-Amino-4-hydroxy-6-(D-erythro-1,2,3-trihydroxypropyl)-7,8-dihydropteridine <-> Glycolaldehyde; Hydroxyacetaldehyde + 6-(Hydroxymethyl)-7,8-dihydropterin; 6-Hydroxymethyl-7,8-dihydropterin; 2-Amino-4-hydroxy-6-hydroxymethyl-7,8-dihydropteridine  (cytosol)
   Genes: AAF41459_pep_chromosome_ASM880v1_Chromosome_1081704_1082060_1_gene_NMB1063_transcript_AAF41459_gene_biotype_protein_coding_transcript_biotype_protein_coding_gene_symbol_folB_description_dihydroneopterin_aldolase

27. ATP:6-hydroxymethyl-7,8-dihydropterin 6'-diphosphotransferase (R03503), EC 2.7.6.3
   ATP; Adenosine 5'-triphosphate + 6-(Hydroxymethyl)-7,8-dihydropterin; 6-Hydroxymethyl-7,8-dihydropterin; 2-Amino-4-hydroxy-6-hydroxymethyl-7,8-dihydropteridine -> AMP; Adenosine 5'-monophosphate; Adenylic acid; Adenylate; 5'-AMP; 5'-Adenylic acid; 5'-Adenosine monophosphate; Adenosine 5'-phosphate + 6-Hydroxymethyl-7,8-dihydropterin diphosphate; (7,8-Dihydropterin-6-yl)methyl diphosphate; 2-Amino-7,8-dihydro-4-hydroxy-6-(diphosphooxymethyl)pteridine; 2-Amino-4-hydroxy-6-hydroxymethyl-7,8-dihydropteridine diphosphate; 7,8-Dihydropterin pyrophosphate  (cytosol)
   Genes: AAF41158_pep_chromosome_ASM880v1_Chromosome_777697_778191__1_gene_NMB0745_transcript_AAF41158_gene_biotype_protein_coding_transcript_biotype_protein_coding_gene_symbol_folK_description_2_amino_4_hydroxy_6_hydroxymethyldihydropteridine_pyrophosphokinase

28. 7,8-dihydroneopterin 2'-epimerase (R11073), EC 5.1.99.8
   7,8-Dihydroneopterin; Dihydroneopterin; 2-Amino-4-hydroxy-6-(D-erythro-1,2,3-trihydroxypropyl)-7,8-dihydropteridine <-> 7,8-Dihydromonapterin  (cytosol)
   Genes: AAF41459_pep_chromosome_ASM880v1_Chromosome_1081704_1082060_1_gene_NMB1063_transcript_AAF41459_gene_biotype_protein_coding_transcript_biotype_protein_coding_gene_symbol_folB_description_dihydroneopterin_aldolase

Genes: AAF41634_pep_chromosome_ASM880v1_Chromosome_1261380_1261973_1_gene_NMB1254_transcript_AAF41634_gene_biotype_protein_coding_transcript_biotype_protein_coding_gene_symbol_ribA_description_GTP_cyclohydrolase_II, AAF41216_pep_chromosome_ASM880v1_Chromosome_829644_830417_1_gene_NMB0803_transcript_AAF41216_gene_biotype_protein_coding_transcript_biotype_protein_coding_description_conserved_hypothetical_protein, AAF40754_pep_chromosome_ASM880v1_Chromosome_317533_318021_1_gene_NMB0308_transcript_AAF40754_gene_biotype_protein_coding_transcript_biotype_protein_coding_gene_symbol_folA_description_dihydrofolate_reductase, AAF41371_pep_chromosome_ASM880v1_Chromosome_985963_986553_1_gene_NMB0966_transcript_AAF41371_gene_biotype_protein_coding_transcript_biotype_protein_coding_gene_symbol_pabA_description_para_aminobenzoate_synthase_glutamine_amidotransferase_component_II, AAF41110_pep_chromosome_ASM880v1_Chromosome_719490_720764__1_gene_NMB0693_transcript_AAF41110_gene_biotype_protein_coding_transcript_biotype_protein_coding_gene_symbol_folC_description_folylpolyglutamate_synthase_dihydrofolate_synthase, AAF42039_pep_chromosome_ASM880v1_Chromosome_1768700_1769557__1_gene_NMB1691_transcript_AAF42039_gene_biotype_protein_coding_transcript_biotype_protein_coding_gene_symbol_folP_description_dihydropteroate_synthase, AAF41158_pep_chromosome_ASM880v1_Chromosome_777697_778191__1_gene_NMB0745_transcript_AAF41158_gene_biotype_protein_coding_transcript_biotype_protein_coding_gene_symbol_folK_description_2_amino_4_hydroxy_6_hydroxymethyldihydropteridine_pyrophosphokinase, AAF41459_pep_chromosome_ASM880v1_Chromosome_1081704_1082060_1_gene_NMB1063_transcript_AAF41459_gene_biotype_protein_coding_transcript_biotype_protein_coding_gene_symbol_folB_description_dihydroneopterin_aldolase, AAF41065_pep_chromosome_ASM880v1_Chromosome_674747_675205__1_gene_NMB0642_transcript_AAF41065_gene_biotype_protein_coding_transcript_biotype_protein_coding_gene_symbol_ntpA_description_dATP_pyrophosphohydrolase, AAF40762_pep_chromosome_ASM880v1_Chromosome_328698_329171__1_gene_NMB0317_transcript_AAF40762_gene_biotype_protein_coding_transcript_biotype_protein_coding_description_conserved_hypothetical_protein, AAF40957_pep_chromosome_ASM880v1_Chromosome_547485_547907_1_gene_NMB0527_transcript_AAF40957_gene_biotype_protein_coding_transcript_biotype_protein_coding_description_putative_6_pyruvoyl_tetrahydrobiopterin_synthase, AAF40955_pep_chromosome_ASM880v1_Chromosome_546273_546932_1_gene_NMB0525_transcript_AAF40955_gene_biotype_protein_coding_transcript_biotype_protein_coding_description_putative_aluminum_resistance_protein, AAF40959_pep_chromosome_ASM880v1_Chromosome_548544_549182_1_gene_NMB0529_transcript_AAF40959_gene_biotype_protein_coding_transcript_biotype_protein_coding_description_conserved_hypothetical_protein